Cysteine and methionine metabolism in Erysipelothrix rhusiopathiae (strain Fujisawa)
Subsystem of Path2Models BMID000000140695, a genome-scale metabolic model of Erysipelothrix rhusiopathiae (strain Fujisawa). It holds 10 reactions and 9 genes.
The model assigns no subsystems; reactions are grouped by the KEGG pathway of their KEGG reaction, so a group may be only a fragment of its pathway. Arrows are two-way because the pipeline did not curate directions.

reaction | equation | compartment | EC | gene rule | PMID
MNXR55735_i: Methylthioadenosine methylthioribohydrolase | adenine + 5-S-methyl-5-thio-alpha-D-ribofuranose ⇌ 5'-S-methyl-5'-thioadenosine + H2O | intracellular | 3.2.2.16, 3.2.2.9 | ERH_RS04700 | -
MNXR1361_i: L-cystathionine L-homocysteine-lyase (deaminating; pyruvate-forming) | H2O + L-cystathionine dizwitterion ⇌ homocysteine zwitterion + NH4(+) + pyruvate | intracellular | 4.4.1.8 | ERH_RS06360 or ERH_RS06800 | -
MNXR1351_i: L-Cystine L-Cysteine-lyase (deaminating) | H2O + L-cystine zwitterion ⇌ NH4(+) + pyruvate + 3-disulfanyl-L-alanine zwitterion | intracellular | 4.4.1.1, 4.4.1.8 | ERH_RS06360 or ERH_RS06800 | -
MNXR32753_i: L-Cysteine hydrogen-sulfide-lyase (deaminating; pyruvate-forming) | H2O + L-cysteine zwitterion ⇌ H(+) + NH4(+) + pyruvate + hydrogen sulfide | intracellular | 4.1.99.1, 4.4.1.1, 4.4.1.8 | ERH_RS06360 or ERH_RS06800 | -
MNXR30965_i: O3-acetyl-L-serine:hydrogen-sulfide 2-amino-2-carboxyethyltransferase | acetate + L-cysteine zwitterion ⇌ O-acetyl-L-serine zwitterion + hydrogen sulfide | intracellular | 2.5.1.47, 2.5.1.49, 2.5.1.65, 4.2.99.8 | cysK | -
MNXR4808_i: acetyl-CoA:L-serine O-acetyltransferase | CoA + O-acetyl-L-serine zwitterion ⇌ acetyl-CoA(4-) + L-serine | intracellular | 2.3.1.30 | cysE | -
MNXR4815_i: L-Serine hydro-lyase | 2-aminoacrylic acid + H2O ⇌ L-serine | intracellular | 4.3.1.17 | sdaAA or sdaAB | -
MNXR3487_i: ATP:L-methionine S-adenosyltransferase | H2O + ATP + L-methionine zwitterion ⇌ diphosphate(3-) + S-adenosyl-L-methionine + phosphate | intracellular | 2.5.1.6 | metK | -
MNXR579_i: S-Adenosyl-L-homocysteine homocysteinylribohydrolase | adenine + S-(5-deoxy-D-ribos-5-yl)-L-homocysteine zwitterion ⇌ S-adenosyl-L-homocysteine + H2O | intracellular | 3.2.2.9 | ERH_RS04700 | -
MNXR31849_i: 3-Mercaptolactate:NAD+ oxidoreductase | H(+) + NADH(2-) + 3-mercaptopyruvate ⇌ NAD(+) + 3-Mercaptolactate | intracellular | 1.1.1.27 | ERH_RS00460 | -

Genes: ERH_RS04700, ERH_RS06360, ERH_RS06800, metK, cysK, cysE, sdaAA, sdaAB, ERH_RS00460